Degradation of aromatic compounds - Haploplasma axanthum
KEGG pathway aaxa01220
Organism: Haploplasma axanthum (Prokaryotes > Bacteria > Mycoplasmatota > Haploplasma)
Derived from the reference map by orthology, which does not show that the pathway is active here.
Class: Pathway map

[Reactions]
Catechol => 2-Hydroxymuconate semialdehyde. Catechol + Oxygen <=> 2-Hydroxymuconate semialdehyde (R00816, EC 1.13.11.2). Catalysed by catechol 2,3-dioxygenase: catE (NCTC10138_00122).
Acetaldehyde => Acetyl-CoA. Acetaldehyde + CoA + NAD+ <=> Acetyl-CoA + NADH + H+ (R00228, EC 1.2.1.10). Catalysed by acetaldehyde dehydrogenase / alcohol dehydrogenase: adhE (NCTC10138_01241).
4-Methylcatechol => 2-Hydroxy-5-methyl-cis,cis-muconic semialdehyde. 4-Methylcatechol + Oxygen <=> 2-Hydroxy-5-methyl-cis,cis-muconic semialdehyde (R05295, EC 1.13.11.2). Catalysed by catechol 2,3-dioxygenase: catE.
2,3-Dihydroxytoluene => 2-Hydroxy-6-keto-2,4-heptadienoate. 2,3-Dihydroxytoluene + Oxygen <=> 2-Hydroxy-6-keto-2,4-heptadienoate (R04089, EC 1.13.11.2). Catalysed by catechol 2,3-dioxygenase: catE.
3-Vinylcatechol => 2-Hydroxy-6-oxoocta-2,4,7-trienoate. 3-Vinylcatechol + Oxygen <=> 2-Hydroxy-6-oxoocta-2,4,7-trienoate (R05404, EC 1.13.11.2). Catalysed by catechol 2,3-dioxygenase: catE.
1-Hydroxymethylnaphthalene => 1-Naphthaldehyde. 1-Hydroxymethylnaphthalene + NAD+ <=> 1-Naphthaldehyde + NADH + H+ (R06917, EC 1.1.1.1). Catalysed by acetaldehyde dehydrogenase / alcohol dehydrogenase: adhE.
(2-Naphthyl)methanol => 2-Naphthaldehyde. (2-Naphthyl)methanol + NAD+ <=> 2-Naphthaldehyde + NADH + H+ (R06927, EC 1.1.1.1). Catalysed by acetaldehyde dehydrogenase / alcohol dehydrogenase: adhE.
